One subsystem of Gut microbiome atlas model msp_0947, a genome-scale metabolic model of [Clostridium] sp. 26 22 (metagenomic species pangenome msp_0947): 3 reactions.
The model file names no subsystems; reactions are grouped by the subsystem or pathway that their identifiers have in BiGG, VMH, KEGG or MetaCyc, so a group may be only a fragment of its pathway.

reaction | equation | compartment | EC | gene rule | PMID
L-Glutamate racemase | L-Glutamate <=> D-Glutamate | cytosol | 5.1.1.3 | - | -
UDP-N-acetylmuramoyl-L-alanine:D-glutamate ligase(ADP-forming) | ATP + D-Glutamate + UDP-N-acetylmuramoyl-L-alanine => ADP + Phosphate + H+ + UDP-N-acetylmuramoyl-L-alanyl-D-glutamate | cytosol | 6.3.2.9 | - | -
UDP-N-acetylmuramate:L-alanine ligase (ADP-forming) | ATP + L-Alanine + UDP-MurNAc => ADP + Phosphate + H+ + UDP-N-acetylmuramoyl-L-alanine | cytosol | 6.3.2.8 | - | -

Subsystem: D-Glutamine and D-glutamate metabolism